Oxford Tomato Core Model (corihart/Thesis_code): formate oxidation to COless_thansubgreater_than2less_than/subgreater_than
Organism: an organism or community that the file does not name
4 reactions.

reaction | equation | compartment | EC | gene rule | PMID
1.2.1.2-RXN:NIL | FORMATE + NAD -> CARBON-DIOXIDE + NADH | p_00 | 1.2.1.2 | - | -
1.2.1.2-RXN:NIL | FORMATE + NAD -> CARBON-DIOXIDE + NADH | m_00 | 1.2.1.2 | - | -
1.2.1.2-RXN:NIL | FORMATE + NAD -> CARBON-DIOXIDE + NADH | p_12 | 1.2.1.2 | - | -
1.2.1.2-RXN:NIL | FORMATE + NAD -> CARBON-DIOXIDE + NADH | m_12 | 1.2.1.2 | - | -